Starch and sucrose metabolism in Anaerococcus mediterraneensis
Subsystem of 1870984.4 (emmamglass/ProbioticsAndWomensHealth), a genome-scale metabolic model of Anaerococcus mediterraneensis. It holds 5 reactions and 14 genes.
The model file names no subsystems; reactions are grouped by the subsystem or pathway that their identifiers have in BiGG, VMH, KEGG or MetaCyc, so a group may be only a fragment of its pathway.
The model names genes by KEGG entries, such as apr:Apre_0154. These are probably homologs, not this organism's own genes.

- FRUCTOSE + ATP ⇌ ADP + H+ + 6-O-phosphonato-beta-D-fructofuranose in the cytosol. Hexokinase (EC 2.7.1.1, 2.7.1.4), encoded by apr:Apre_0154.
- Trehalose 6-phosphate + H2O ⇌ ALPHA-D-GLUCOSE + 6-O-phosphonato-alpha-D-glucopyranose in the cytosol. Alpha,Alpha-Trehalose-6-Phosphate Phosphoglucohydrolase (EC 3.2.1.122), encoded by mmym:MMS_A0819 or apr:Apre_0474.
- Glucose-1-phosphate + Amylose ⇌ Phosphate + Starch in the cytosol. 1,4-alpha-D-Glucan:orthophosphate alpha-D-glucosyltransferase (EC 2.4.1.1), encoded by apr:Apre_0414 or let:O77CONTIG1_04657 or apr:Apre_0872 or pfu:PF1108 or apr:Apre_0871 or apr:Apre_0413.
- beta-D-Glucose 1-phosphate ⇌ beta-D-Glucose 6-phosphate in the cytosol. beta-D-Glucose 1-phosphate 1,6-phosphomutase (EC 5.4.2.6), encoded by aarg:Aargi30884_05980 or cbe:Cbei_1772.
- ATP + Glucose-1-phosphate → ADPglucose + PPi in the cytosol. Adenosine Diphosphate Glucose Pyrophosphorylase (EC 2.7.7.27), encoded by apr:Apre_0869 or psez:HME7025_01977 or apr:Apre_0868.